One subsystem of Model Exported from COBRA Toolbox (hongzhonglu/yeast_GEM_multi_omics_analysis), a genome-scale metabolic model of Saccharomyces cerevisiae S288C: 8 reactions and 11 genes.

- 2-oxoadipic acid + L-glutamate <=> 2-oxoglutarate + L-2-aminoadipate in the cytoplasm. 2-aminoadipate transaminase, encoded by YER152C or ARO8 or BNA3.
- ATP + H+ + L-2-aminoadipate + NADPH => AMP + diphosphate + L-allysine + NADP(+) in the cytoplasm. L-aminoadipate-semialdehyde dehydrogenase (NADPH), encoded by LYS2 and LYS5.
- H+ + L-allysine + L-glutamate + NADPH => H2O + L-saccharopine + NADP(+) in the cytoplasm. saccharopine dehydrogenase (NADP, L-glutamate forming), encoded by LYS9.
- H2O + L-saccharopine + NAD => 2-oxoglutarate + H+ + L-lysine + NADH in the cytoplasm. saccharopine dehydrogenase (NAD, L-lysine forming), encoded by LYS1.
- homocitrate <=> but-1-ene-1,2,4-tricarboxylic acid + H2O in the cytoplasm. 2-methylcitrate dehydratase, encoded by LYS4. MetaNetX ID curated (PR #220)
- but-1-ene-1,2,4-tricarboxylic acid + H2O <=> homoisocitrate in the cytoplasm. homoacontinate hydratase, encoded by ACO2 or LYS4.
- homoisocitrate + NAD => 2-oxoadipic acid + CO2 + NADH in the cytoplasm. homoisocitrate dehydrogenase, encoded by LYS12. model.S(606,430) curated (PR #222)
- S-adenosyl-L-methionine + [cytochrome c]-L-lysine <=> H+ + S-adenosyl-L-homocysteine + [cytochrome c]-N6-methyl-L-lysine in the cytoplasm. Cytochrome c lysine N-methyltransferase 1 (EC 2.1.1.59), encoded by CTM1. added after new annotation (PR #142)

Genes: YER152C, ARO8, BNA3, LYS4, ACO2, LYS12, LYS2, LYS5, LYS1, LYS9, CTM1

Subsystem: Lysine metabolism